Campylobacter jejuni subsp. jejuni 84-25 (ModelSEED/ProjectNotebooks): Phenylalanine, tyrosine and tryptophan biosynthesis
Organism: Campylobacter jejuni subsp. jejuni
18 reactions and 16 genes.
The model file names no subsystems; reactions are grouped by the subsystem or pathway that their identifiers have in BiGG, VMH, KEGG or MetaCyc, so a group may be only a fragment of its pathway.

- Pretyrosine + Oxaloacetate ⇌ L-Aspartate + Prephenate in the cytosol. L-Aspartate:2-oxoglutarate aminotransferase (EC 2.6.1.57, 2.6.1.78), encoded by peg_244.
- Prephenate + H+ → Phenylpyruvate + CO2 + H2O in the cytosol. Prephenate hydro-lyase (decarboxylating) (EC 4.2.1.51, 4.2.1.91), encoded by peg_245.
- NAD + Prephenate → p-hydroxyphenylpyruvate + CO2 + NADH in the cytosol. Prephenate:NAD+ oxidoreductase(decarboxylating) (EC 1.3.1.12), encoded by GAP.
- NADP + Shikimate ⇌ 3-Dehydroshikimate + NADPH + H+ in the cytosol. Shikimate:NADP+ 5-oxidoreductase (EC 1.1.1.25, 1.1.1.282), encoded by peg_157.
- ATP + Shikimate ⇌ ADP + 3-phosphoshikimate in the cytosol. ATP:shikimate 3-phosphotransferase (EC 2.7.1.71), encoded by peg_175.
- Phosphoenolpyruvate + 3-phosphoshikimate ⇌ 5-O--1-Carboxyvinyl-3-phosphoshikimate + Phosphate + H+ in the cytosol. Phosphoenolpyruvate:3-phosphoshikimate (EC 2.5.1.19), encoded by peg_462.
- 5-O--1-Carboxyvinyl-3-phosphoshikimate → Phosphate + Chorismate + H+ in the cytosol. 5-O-(1-Carboxyvinyl)-3-phosphoshikimate phosphate-lyase (EC 4.2.3.5), encoded by peg_692.
- NH3 + Chorismate → Pyruvate + Anthranilate + H+ + H2O in the cytosol. Chorismate pyruvate-lyase (amino-accepting) (EC 4.1.3.27), encoded by peg_215 and peg_216.
- Anthranilate + PRPP → N-5-phosphoribosyl-anthranilate + PPi in the cytosol. N-(5-Phospho-D-ribosyl)anthranilate:pyrophosphate (EC 2.4.2.18), encoded by peg_215.
- N-5-phosphoribosyl-anthranilate ⇌ 1-(2-carboxyphenylamino)-1-deoxyribulose 5-phosphate in the cytosol. N-(5-Phospho-beta-D-ribosyl)anthranilate ketol-isomerase (EC 5.3.1.24), encoded by peg_214.
- 1-(2-carboxyphenylamino)-1-deoxyribulose 5-phosphate + H+ → CO2 + Indoleglycerol phosphate + H2O in the cytosol. 1-(2-Carboxyphenylamino)-1-deoxy-D-ribulose-5-phosphate (EC 4.1.1.48), encoded by peg_1682.
- Indoleglycerol phosphate ⇌ Glyceraldehyde3-phosphate + indol in the cytosol. (1S,2R)-1-C-(indol-3-yl)glycerol 3-phosphate (EC 4.1.2.8, 4.2.1.20), encoded by peg_212 and peg_213.
- indol + L-Serine ⇌ L-Tryptophan + H2O in the cytosol. L-Serine hydro-lyase (adding indoleglycerol-phosphate) (EC 4.2.1.122, 4.2.1.20), encoded by peg_212 and peg_213.
- L-Glutamine + Chorismate → Pyruvate + Anthranilate + L-Glutamate + H+ in the cytosol. Chorismate pyruvate-lyase (amino-accepting) (EC 4.1.3.27), encoded by peg_215 and peg_216.
- Chorismate → Prephenate in the cytosol. Chorismate pyruvatemutase (EC 5.4.99.5), encoded by peg_245.
- Phosphoenolpyruvate + D-Erythrose4-phosphate + H2O → DAHP + Phosphate + H+ in the cytosol. Phosphoenolpyruvate:D-erythrose-4-phosphate (EC 2.5.1.54, 4.1.2.15), encoded by peg_245 or peg_1469.
- DAHP → 5-Dehydroquinate + Phosphate + H+ in the cytosol. 2-Dehydro-3-deoxy-D-arabino-heptonate 7-phosphate phosphate-lyase (EC 4.2.3.4), encoded by peg_1385.
- 5-Dehydroquinate → 3-Dehydroshikimate + H2O in the cytosol. 3-Dehydroquinate hydro-lyase (EC 4.2.1.10), encoded by peg_89.

Genes: peg_215, peg_216, peg_1682, peg_214, peg_245, GAP, peg_692, peg_212, peg_213, peg_244, peg_157, peg_175, peg_89, peg_1385, peg_462, peg_1469